De Novo Triacylglycerol Biosynthesis TG(22:6(4Z,7Z,10Z,13Z,16Z,19Z)/24:1(15Z)/22:6(4Z,7Z,10Z,13Z,16Z,19Z)) (SMP0026136, PW027011)

Organism: Homo sapiens
Category: Metabolic

Description
A triglyceride (TG, triacylglycerol, TAG, or triacylglyceride) is an ester derived from glycerol and three fatty acids. Triglycerides are the main constituents of body fat in humans and other animals, as well as vegetable fat. They are also present in the blood to enable the bidirectional transference of adipose fat and blood glucose from the liver, and are a major component of human skin oils. (Wikipedia) De novo biosynthesis of triglycerides is also known as the phosphatidic acid pathway, and it is mainly associated with the liver and adipose tissue. All membrane-localized enzymes are coloured dark green in the image. First, dihydroxyacetone phosphate (or glycerone phosphate) from glycolysis is used by the cytosolic enzyme glycerol-3-phosphate dehydrogenase [NAD(+)] to synthesize sn-glycerol 3-phosphate. Second, the mitochondrial outer membrane enzyme glycerol-3-phosphate acyltransferase esterifies an acyl-group to the sn-1 position of sn-glycerol 3-phosphate to form 1-acyl-sn-glycerol 3-phosphate (lysophosphatidic acid or LPA). The next three steps are localized to the endoplasmic reticulum membrane. The enzyme 1-acyl-sn-glycerol-3-phosphate acyltransferase converts LPA into phosphatidic acid (1,2-diacyl-sn-glycerol 3-phosphate) by esterifying an acyl-group to the sn-2 position of the glycerol backbone. Next, magnesium-dependent phosphatidate phosphatase catalyzes the conversion of phosphatidic acid into diacylglycerol. Last, the enzyme diacylglycerol O-acyltransferase synthesizes triacylglycerol from diacylglycerol and a fatty acyl-CoA.

Reactions
1. NADH + Dihydroxyacetone phosphate + Hydrogen Ion => NAD + Glycerol 3-phosphate; enzyme: Glycerol-3-phosphate dehydrogenase [NAD(+)], cytoplasmic (GPD1)
2. Docosahexaenoyl-CoA + Glycerol 3-phosphate => Coenzyme A + LPA(22:6(4Z,7Z,10Z,13Z,16Z,19Z)/0:0); enzyme: Glycerol-3-phosphate acyltransferase 1, mitochondrial (GPAM)
3. Nervonoyl-CoA + LPA(22:6(4Z,7Z,10Z,13Z,16Z,19Z)/0:0) => Coenzyme A + PA(22:6(4Z,7Z,10Z,13Z,16Z,19Z)/24:1(15Z)); enzyme: 1-acyl-sn-glycerol-3-phosphate acyltransferase alpha (AGPAT1)
4. Water + PA(22:6(4Z,7Z,10Z,13Z,16Z,19Z)/24:1(15Z)) => DG(22:6(4Z,7Z,10Z,13Z,16Z,19Z)/24:1(15Z)/0:0) + Phosphate; enzyme: Phosphatidate phosphatase LPIN1 (LPIN1)
5. DG(22:6(4Z,7Z,10Z,13Z,16Z,19Z)/24:1(15Z)/0:0) + Docosahexaenoyl-CoA => Coenzyme A + TG(22:6(4Z,7Z,10Z,13Z,16Z,19Z)/24:1(15Z)/22:6(4Z,7Z,10Z,13Z,16Z,19Z)); enzyme: Diacylglycerol O-acyltransferase 1 (DGAT1)

Linked pathways
Glycolysis via Dihydroxyacetone phosphate

Proteins
Glycerol-3-phosphate acyltransferase 1, mitochondrial (GPAM, Q9HCL2); Glycerol-3-phosphate dehydrogenase [NAD(+)], cytoplasmic (GPD1, P21695); 1-acyl-sn-glycerol-3-phosphate acyltransferase alpha (AGPAT1, Q99943); Diacylglycerol O-acyltransferase 1 (DGAT1, O75907); Phosphatidate phosphatase LPIN1 (LPIN1, Q14693)

Metabolites
Coenzyme A; DG(22:6(4Z,7Z,10Z,13Z,16Z,19Z)/24:1(15Z)/0:0); Dihydroxyacetone phosphate; Docosahexaenoyl-CoA; Glycerol 3-phosphate; Hydrogen Ion; LPA(22:6(4Z,7Z,10Z,13Z,16Z,19Z)/0:0); NAD; NADH; Nervonoyl-CoA; PA(22:6(4Z,7Z,10Z,13Z,16Z,19Z)/24:1(15Z)); Phosphate; TG(22:6(4Z,7Z,10Z,13Z,16Z,19Z)/24:1(15Z)/22:6(4Z,7Z,10Z,13Z,16Z,19Z)); Water

References
PMID 18238778, PMID 21873652, PMID 16214399, PMID 8944226, PMID 24549054, PMID 7772607, PMID 14702039, PMID 17974005